Alanine and Aspartate Metabolism in an organism or community that the file does not name
Subsystem of SRR9222129.asm1 (Gibbons-Lab/2021_microbiome_course_data), a genome-scale metabolic model of an organism or community that the file does not name. It holds 5 reactions and 8 genes.
The model file names no subsystems; reactions are grouped by the subsystem or pathway that their identifiers have in BiGG, VMH, KEGG or MetaCyc, so a group may be only a fragment of its pathway.

1. Alanine racemase, EC 5.1.1.1
   L-Alanine ⇌ D-Alanine  (cytosol)
   Genes: k141_3_32 or k141_52_14

2. L-alanine transaminase, EC 2.6.1.2
   2-Oxoglutarate + L-Alanine ⇌ L-Glutamate + Pyruvate  (cytosol)
   Genes: k141_29_85 or k141_3_119 or k141_48_31 or k141_80_52

3. Aspartate transaminase, EC 2.6.1.1
   2-Oxoglutarate + L-Aspartate ⇌ L-Glutamate + Oxaloacetate  (cytosol)
   Genes: k141_29_85 or k141_3_119 or k141_48_31 or k141_80_52

4. L-asparaginase, EC 3.5.1.1, 3.5.1.38, 3.5.5.4
   L-Asparagine + H2O → L-Aspartate + Ammonium  (cytosol)
   Genes: k141_3_39

5. Asparagine synthetase, EC 6.3.1.1, 6.3.5.4
   L-Aspartate + ATP + Ammonium → AMP + L-Asparagine + H+ + Diphosphate  (cytosol)
   Genes: k141_29_6 or k141_3_39

Genes: k141_3_32, k141_52_14, k141_29_85, k141_3_119, k141_48_31, k141_80_52, k141_3_39, k141_29_6